EMBL GEMs Photobacterium leiognathi ATCC 25521: Glyoxylate Metabolism
Organism: Photobacterium leiognathi ATCC 25521
3 reactions and 2 genes.
The model file names no subsystems; reactions are grouped by the subsystem or pathway that their identifiers have in BiGG, VMH, KEGG or MetaCyc, so a group may be only a fragment of its pathway.

1. Glycerate kinase (GLYCK), EC 2.7.1.31
   ATP + (R)-Glycerate → 3-Phospho-D-glycerate + ADP + H+  (cytosol)
   Genes: WP_045063153.1

2. Glycolate dehydrogenase (NAD) (GLYCLTDx), EC 1.1.1.79
   Glyoxylate + H+ + NADH → Glycolate + NAD+  (cytosol)
   Genes: WP_045064877.1

3. Glycolate dehydrogenase (NADP) (GLYCLTDy), EC 1.1.1.79
   Glyoxylate + H+ + NADPH → Glycolate + NADP+  (cytosol)
   Genes: WP_045064877.1